Carotenoid biosynthesis in [Eubacterium] sp. 36 13 & CAG:86 & RUG185 (metagenomic species pangenome msp_0227)
Subsystem of Gut microbiome atlas model msp_0227, a genome-scale metabolic model of [Eubacterium] sp. 36 13 & CAG:86 & RUG185 (metagenomic species pangenome msp_0227). It holds 3 reactions.
The model file names no subsystems; reactions are grouped by the subsystem or pathway that their identifiers have in BiGG, VMH, KEGG or MetaCyc, so a group may be only a fragment of its pathway.

1. Geranylgeranyl-diphosphate:geranylgeranyl-diphosphate, EC 2.5.1.32
   2 Geranylgeranyl diphosphate => PPi + Prephytoene diphosphate  (cytosol)

2. prephytoene diphosphate:geranylgeranyl-diphosphate, EC 2.5.1.32
   Prephytoene diphosphate => PPi + 15-cis-Phytoene  (cytosol)

3. prephytoene diphosphate:geranylgeranyl-diphosphate, EC 2.5.1.32
   Prephytoene diphosphate => PPi + Phytoene  (cytosol)